# Biosynthesis of nucleotide sugars - Daphnia pulicaria
KEGG pathway dpz01250
Organism: Daphnia pulicaria (Eukaryotes > Animals > other Arthropods > Crustaceans)
Genes are placed on KEGG's reference pathway by orthology. The organism may not use every step.
Class: Pathway map

UDP-GlcNAc biosynthesis, eukaryotes, Fru-6P => UDP-GlcNAc (module M00892, complete in this genome):
Step 1: D-Fructose 6-phosphate => D-Glucosamine 6-phosphate. L-Glutamine + D-Fructose 6-phosphate <=> L-Glutamate + D-Glucosamine 6-phosphate (R00768, EC 2.6.1.16). Catalysed by glutamine---fructose-6-phosphate transaminase (isomerizing): 124336123.
Step 2: D-Glucosamine 6-phosphate => N-Acetyl-D-glucosamine 6-phosphate. Acetyl-CoA + D-Glucosamine 6-phosphate <=> CoA + N-Acetyl-D-glucosamine 6-phosphate (R02058, EC 2.3.1.4). Catalysed by glucosamine-phosphate N-acetyltransferase: Gnpnat (124336975).
Step 3: N-Acetyl-D-glucosamine 6-phosphate <=> N-Acetyl-alpha-D-glucosamine 1-phosphate (R08193, EC 5.4.2.3). Catalysed by phosphoacetylglucosamine mutase: nst (124327509).
Step 4: N-Acetyl-alpha-D-glucosamine 1-phosphate => UDP-N-acetyl-alpha-D-glucosamine. UTP + N-Acetyl-alpha-D-glucosamine 1-phosphate <=> Diphosphate + UDP-N-acetyl-alpha-D-glucosamine (R00416, EC 2.7.7.23). Catalysed by UDP-N-acetylglucosamine/UDP-N-acetylgalactosamine diphosphorylase: mmy (124329096).

UDP-Glc biosynthesis, Glc => UDP-Glc (module M00549, complete in this genome):
Step 1: alpha-D-Glucose => alpha-D-Glucose 6-phosphate. ATP + alpha-D-Glucose <=> ADP + alpha-D-Glucose 6-phosphate (R01786, EC 2.7.1.1). Catalysed by hexokinase: 124349685, Hex-A (124352600).
Step 2: alpha-D-Glucose 6-phosphate => D-Glucose 1-phosphate. D-Glucose 1-phosphate <=> alpha-D-Glucose 6-phosphate (R00959, EC 5.4.2.2). Catalysed by phosphoglucomutase: Pgm1 (124314957); phosphoglucomutase / phosphopentomutase: Pgm2a (124327075).
Step 3: D-Glucose 1-phosphate => UDP-glucose. UTP + D-Glucose 1-phosphate <=> Diphosphate + UDP-glucose (R00289, EC 2.7.7.9). Catalysed by UTP--glucose-1-phosphate uridylyltransferase: UGP (124338633).

GDP-Man biosynthesis, Man => GDP-Man (module M01015, complete in this genome):
Step 1: D-Mannose => D-Mannose 6-phosphate. ATP + D-Mannose <=> ADP + D-Mannose 6-phosphate (R01326, EC 2.7.1.1). Catalysed by hexokinase: 124349685, Hex-A.
Step 2: D-Mannose 6-phosphate <=> D-Mannose 1-phosphate (R01818, EC 5.4.2.8). Catalysed by phosphomannomutase: Pmm2 (124349946).
Step 3: D-Mannose 1-phosphate => GDP-mannose. GTP + D-Mannose 1-phosphate <=> Diphosphate + GDP-mannose (R00885, EC 2.7.7.13). Catalysed by mannose-1-phosphate guanylyltransferase: Gmppa (124329127), Gmppb (124344191).

UDP-Gal biosynthesis, Gal => UDP-Gal (module M00554, complete in this genome):
Step 1: alpha-D-Galactose => alpha-D-Galactose 1-phosphate. ATP + alpha-D-Galactose <=> ADP + alpha-D-Galactose 1-phosphate (R01092, EC 2.7.1.6). Catalysed by galactokinase: 124341915.
Step 2: alpha-D-Galactose 1-phosphate => UDP-alpha-D-galactose. UDP-glucose + alpha-D-Galactose 1-phosphate <=> D-Glucose 1-phosphate + UDP-alpha-D-galactose (R00955, EC 2.7.7.12). Catalysed by UDPglucose--hexose-1-phosphate uridylyltransferase: Galt (124349838).

GDP-L-Fuc biosynthesis, GDP-Man => GDP-L-Fuc (module M01016, complete in this genome):
Step 1: GDP-mannose => GDP-4-dehydro-6-deoxy-D-mannose. GDP-mannose <=> GDP-4-dehydro-6-deoxy-D-mannose + H2O (R00888, EC 4.2.1.47). Catalysed by GDPmannose 4,6-dehydratase: Gmd (124338037).
Step 2: GDP-4-dehydro-6-deoxy-D-mannose => GDP-L-fucose. GDP-L-fucose + NADP+ <=> GDP-4-dehydro-6-deoxy-D-mannose + NADPH + H+ (R05692, EC 1.1.1.271). Catalysed by GDP-L-fucose synthase: Gmer (124336255).

GDP-L-Fuc biosynthesis, L-Fuc => GDP-L-Fuc (module M01001, complete in this genome):
Step 1: L-Fucose => L-Fucose 1-phosphate. ATP + L-Fucose <=> ADP + L-Fucose 1-phosphate (R03161, EC 2.7.1.52). Catalysed by fucokinase: 124342384.
Step 2: L-Fucose 1-phosphate => GDP-L-fucose. GTP + L-Fucose 1-phosphate <=> Diphosphate + GDP-L-fucose (R01951, EC 2.7.7.30). Catalysed by fucose-1-phosphate guanylyltransferase: 124344061.

UDP-Xyl/L-Ara biosynthesis, UDP-Glc => UDP-Xyl => UDP-L-Ala (module M00997, partly present):
Step 1: UDP-glucose => UDP-glucuronate. UDP-glucose + H2O + 2 NAD+ <=> UDP-glucuronate + 2 NADH + 2 H+ (R00286, EC 1.1.1.22). Catalysed by UDPglucose 6-dehydrogenase: sgl (124328434).
Step 2: UDP-glucuronate => UDP-D-xylose. UDP-glucuronate <=> UDP-D-xylose + CO2 (R01384, EC 4.1.1.35). Catalysed by UDP-glucuronate decarboxylase: Uxs (124314126).
Step 3: UDP-D-xylose <=> UDP-L-arabinose. Reaction R01473. No gene is listed for this step.

Further reactions:
* N-Acetyl-D-mannosamine 6-phosphate => N-Acetylneuraminate 9-phosphate. N-Acetylneuraminate 9-phosphate + Orthophosphate <=> N-Acetyl-D-mannosamine 6-phosphate + Phosphoenolpyruvate + H2O (R04435, EC 2.5.1.56, 2.5.1.57). Catalysed by sialic acid synthase: NANS (124349840).
* N-Acetylneuraminate <=> CMP-N-acetylneuraminate. CTP + N-Acetylneuraminate <=> Diphosphate + CMP-N-acetylneuraminate (R01117, EC 2.7.7.43). Catalysed by N-acylneuraminate/3-deoxy-D-glycero-D-galacto-nononate cytidylyltransferase: Csas (124337543).
* D-Fructose 6-phosphate <=> D-Mannose 6-phosphate. D-Mannose 6-phosphate <=> D-Fructose 6-phosphate (R00772, EC 5.3.1.8). Catalysed by mannose-6-phosphate isomerase: Mpi (124312121).
* N-Acetyl-alpha-D-galactosamine 1-phosphate => UDP-N-acetyl-D-galactosamine. UTP + N-Acetyl-alpha-D-galactosamine 1-phosphate <=> Diphosphate + UDP-N-acetyl-D-galactosamine (R10183, EC 2.7.7.83). Catalysed by UDP-N-acetylglucosamine/UDP-N-acetylgalactosamine diphosphorylase: mmy.
* D-Mannose 6-phosphate => 3-Deoxy-D-glycero-D-galacto-non-2-ulopyranosonate 9-phosphate. Phosphoenolpyruvate + D-Mannose 6-phosphate + H2O <=> 3-Deoxy-D-glycero-D-galacto-non-2-ulopyranosonate 9-phosphate + Orthophosphate (R11439, EC 2.5.1.132). Catalysed by sialic acid synthase: NANS.
* 3-Deoxy-D-glycero-D-galacto-non-2-ulopyranosonate => CMP-3-deoxy-D-glycero-D-galacto-non-2-ulopyranosonate. CTP + 3-Deoxy-D-glycero-D-galacto-non-2-ulopyranosonate <=> Diphosphate + CMP-3-deoxy-D-glycero-D-galacto-non-2-ulopyranosonate (R11441, EC 2.7.7.92). Catalysed by N-acylneuraminate/3-deoxy-D-glycero-D-galacto-nononate cytidylyltransferase: Csas.
* myo-Inositol => D-Glucuronate. myo-Inositol + Oxygen <=> D-Glucuronate + H2O (R01184, EC 1.13.99.1). Catalysed by inositol oxygenase: 124349906.
* N-Acetyl-D-glucosamine => N-Acetyl-D-glucosamine 6-phosphate. ATP + N-Acetyl-D-glucosamine <=> ADP + N-Acetyl-D-glucosamine 6-phosphate (R01201, EC 2.7.1.59). Catalysed by N-acetylglucosamine kinase: 124337560.
* UDP-glucose <=> UDP-alpha-D-galactose (R00291, EC 5.1.3.2). Catalysed by UDP-glucose 4-epimerase: 124311252, 124315395.
* alpha-D-Glucose 6-phosphate <=> D-Fructose 6-phosphate (R13199, EC 5.3.1.9). Catalysed by glucose-6-phosphate isomerase: Pgi (124316213), 124320556.
* D-Fructose => D-Fructose 6-phosphate. ATP + D-Fructose <=> ADP + D-Fructose 6-phosphate (R00760, EC 2.7.1.1). Catalysed by hexokinase: 124349685, Hex-A.
* D-Glucosamine => D-Glucosamine 6-phosphate. ATP + D-Glucosamine <=> ADP + D-Glucosamine 6-phosphate (R01961, EC 2.7.1.1). Catalysed by hexokinase: 124349685, Hex-A.
* N-Acetyl-D-galactosamine => N-Acetyl-alpha-D-galactosamine 1-phosphate. N-Acetyl-D-galactosamine + ATP <=> N-Acetyl-alpha-D-galactosamine 1-phosphate + ADP (R08967, EC 2.7.1.157). Catalysed by N-acetylgalactosamine kinase: 124315318.

Modules complete in this genome:
* UDP-Glc biosynthesis, Glc => UDP-Glc (M00549)
* UDP-Gal biosynthesis, Gal => UDP-Gal (M00554)
* UDP-GlcNAc biosynthesis, eukaryotes, Fru-6P => UDP-GlcNAc (M00892)
* GDP-L-Fuc biosynthesis, GDP-Man => GDP-L-Fuc (M01016)
* UDP-GlcNAc biosynthesis, GlcNAc => UDP-GlcNAc (M01003)
* GDP-Man biosynthesis, Man => GDP-Man (M01015)
* GDP-L-Fuc biosynthesis, L-Fuc => GDP-L-Fuc (M01001)
* GDP-Man biosynthesis, Fru-6P => GDP-Man (M01000)
